One subsystem of 167 (SBRG/bigg_models), a genome-scale metabolic model of an organism or community that the file does not name: 26 reactions and 22 genes.

- 5-amino-1-(5-phospho-D-ribosyl)imidazole-4-carboxylate <=> 5-phosphoribosyl-5-carboxyaminoimidazole in the cytosol. Phosphoribosylaminoimidazole carboxylase (mutase rxn) (EC 5.4.99.18), encoded by UMNK88_573.
- L-Aspartate + Carbamoyl phosphate => Phosphate + H+ + N-Carbamoyl-L-aspartate in the cytosol. Aspartate carbamoyltransferase (EC 2.1.3.2), encoded by (UMNK88_5191 and UMNK88_5192) or UMNK88_5192.
- H2O + (S)-Dihydroorotate <=> N-Carbamoyl-L-aspartate + H+ in the cytosol. Dihydroorotase (EC 3.5.2.3), encoded by UMNK88_1329.
- UTP + H2O + ATP + L-Glutamine => Phosphate + ADP + 2 H+ + CTP + L-Glutamate in the cytosol. CTP synthase (glutamine) (EC 6.3.4.2), encoded by UMNK88_3463.
- Ubiquinone-8 + (S)-Dihydroorotate => Ubiquinol-8 + Orotate in the cytosol. Dihydoorotic acid dehydrogenase (quinone8), encoded by UMNK88_1100.
- Orotidine 5'-phosphate + Diphosphate <=> Orotate + 5-Phospho-alpha-D-ribose 1-diphosphate in the cytosol. Orotate phosphoribosyltransferase (EC 2.4.2.10), encoded by UMNK88_4426.
- H2O + 5-Phospho-alpha-D-ribose 1-diphosphate + L-Glutamine => L-Glutamate + Diphosphate + 5-Phospho-beta-D-ribosylamine in the cytosol. Glutamine phosphoribosyldiphosphate amidotransferase (EC 2.4.2.14), encoded by UMNK88_2863.
- 5-Phospho-beta-D-ribosylamine + ATP + Glycine <=> Phosphate + H+ + N1-(5-Phospho-D-ribosyl)glycinamide + ADP in the cytosol. Phosphoribosylglycinamide synthase (EC 6.3.4.13), encoded by UMNK88_4846.
- 10-Formyltetrahydrofolate + N1-(5-Phospho-D-ribosyl)glycinamide <=> 5,6,7,8-Tetrahydrofolate + H+ + N2-Formyl-N1-(5-phospho-D-ribosyl)glycinamide in the cytosol. Phosphoribosylglycinamide formyltransferase (EC 2.1.2.2), encoded by UMNK88_3097.
- H2O + N2-Formyl-N1-(5-phospho-D-ribosyl)glycinamide + L-Glutamine + ATP => Phosphate + ADP + L-Glutamate + H+ + 2-(Formamido)-N1-(5-phospho-D-ribosyl)acetamidine in the cytosol. Phosphoribosylformylglycinamidine synthase (EC 6.3.5.3), encoded by UMNK88_3210.
- ATP + 2-(Formamido)-N1-(5-phospho-D-ribosyl)acetamidine => ADP + 5-amino-1-(5-phospho-D-ribosyl)imidazole + Phosphate + 2 H+ in the cytosol. Phosphoribosylaminoimidazole synthase (EC 6.3.3.1), encoded by UMNK88_3096.
- 5-amino-1-(5-phospho-D-ribosyl)imidazole + ATP + Bicarbonate => ADP + 5-phosphoribosyl-5-carboxyaminoimidazole + H+ + Phosphate in the cytosol. Phosphoribosylaminoimidazole carboxylase (EC 6.3.4.18), encoded by UMNK88_572.
- 5-Amino-1-(5-Phospho-D-ribosyl)imidazole-4-carboxamide + 10-Formyltetrahydrofolate <=> 5,6,7,8-Tetrahydrofolate + 5-Formamido-1-(5-phospho-D-ribosyl)imidazole-4-carboxamide in the cytosol. Phosphoribosylaminoimidazolecarboxamide formyltransferase (EC 2.1.2.3), encoded by UMNK88_4848.
- H2O + IMP <=> 5-Formamido-1-(5-phospho-D-ribosyl)imidazole-4-carboxamide in the cytosol. IMP cyclohydrolase (EC 2.1.2.3, 3.5.4.10), encoded by UMNK88_4848.
- N1-(5-Phospho-D-ribosyl)glycinamide + Formate + ATP => ADP + H+ + Phosphate + N2-Formyl-N1-(5-phospho-D-ribosyl)glycinamide in the cytosol. GAR transformylase-T (EC 2.1.2, 2.1.2.-), encoded by UMNK88_2320.
- Menaquinone 8 + (S)-Dihydroorotate => Orotate + Menaquinol 8 in the cytosol. Dihydroorotic acid (menaquinone-8), encoded by UMNK88_1100.
- Orotidine 5'-phosphate + H+ => CO2 + UMP in the cytosol. Orotidine-5'-phosphate decarboxylase (EC 4.1.1.23), encoded by UMNK88_1613.
- L-Aspartate + ATP + 5-amino-1-(5-phospho-D-ribosyl)imidazole-4-carboxylate => Phosphate + ADP + H+ + (S)-2-[5-Amino-1-(5-phospho-D-ribosyl)imidazole-4-carboxamido]succinate in the cytosol. Phosphoribosylaminoimidazolesuccinocarboxamide synthase (EC 6.3.2.6), encoded by UMNK88_3071.
- (S)-2-[5-Amino-1-(5-phospho-D-ribosyl)imidazole-4-carboxamido]succinate <=> Fumarate + 5-Amino-1-(5-Phospho-D-ribosyl)imidazole-4-carboxamide in the cytosol. Adenylosuccinate lyase (EC 4.3.2.2), encoded by UMNK88_1462.
- N6-(1,2-Dicarboxyethyl)-AMP <=> Fumarate + AMP in the cytosol. Adenylsuccinate lyase (EC 4.3.2.2), encoded by UMNK88_1462.
- Fumarate + (S)-Dihydroorotate => Succinate + Orotate in the cytosol. Fumarate dependent DHORD (EC 1.3.98.1), no gene assigned.
- ATP + L-Aspartate + 5-amino-1-(5-phospho-D-ribosyl)imidazole-4-carboxylate <=> Phosphate + ADP + H+ + (S)-2-[5-Amino-1-(5-phospho-D-ribosyl)imidazole-4-carboxamido]succinate in the cytosol. PRASCS, encoded by UMNK88_3071.
- GTP + L-Aspartate + IMP => Phosphate + 2 H+ + GDP + N6-(1,2-Dicarboxyethyl)-AMP in the cytosol. Adenylosuccinate synthase (EC 6.3.4.4), encoded by UMNK88_5116.
- NADPH + 2 H+ + GMP => IMP + Ammonium + NADP+ in the cytosol. GMP reductase (EC 1.7.1.7), encoded by UMNK88_103.
- H2O + NAD+ + IMP => NADH + H+ + Xanthosine 5'-phosphate in the cytosol. IMP dehydrogenase (EC 1.1.1.205), encoded by UMNK88_3157.
- H2O + L-Glutamine + Xanthosine 5'-phosphate + ATP => AMP + L-Glutamate + 2 H+ + Diphosphate + GMP in the cytosol. GMP synthase (EC 6.3.5.2), encoded by UMNK88_3156.

Subsystem: Purine and Pyrimidine Biosynthesis